Pyruvate metabolism in an organism or community that the file does not name
Subsystem of GintestinalisAssemblageEP15 (maureencarey/paradigm), a genome-scale metabolic model of an organism or community that the file does not name. It holds 13 reactions and 11 genes.
The model file names no subsystems; reactions are grouped by the subsystem or pathway that their identifiers have in BiGG, VMH, KEGG or MetaCyc, so a group may be only a fragment of its pathway.

reaction | equation | compartment | EC | gene rule | PMID
Aldose reductase (acetol) | Acetol cytosol + H+ + Nicotinamide adenine dinucleotide phosphate - reduced → (S)-Propane-1,2-diol + Nicotinamide adenine dinucleotide phosphate | cytoplasm | - | GLP15_696-t26_1-p1 | -
Sodium transport out via ABC system | ATP [cytoplasm] + H2O [cytoplasm] + Sodium [cytoplasm] → ADP [cytoplasm] + H+ [cytoplasm] + Sodium [extracellular] + Phosphate [cytoplasm] | several | 3.6.3.7, 3.6.3.15 | GLP15_453-t26_1-p1 | -
Acetyl-CoA synthetase | Acetate + ATP + Coenzyme A → Acetyl-CoA + AMP + Diphosphate | cytoplasm | 6.2.1.1 | GLP15_2964-t26_1-p1 | -
Acetaldehyde dehydrogenase | Acetyl-CoA + 2 H+ + 2 Nicotinamide adenine dinucleotide - reduced → Coenzyme A + Ethanol + 2 Nicotinamide adenine dinucleotide | cytoplasm | - | GLP15_2750-t26_1-p1 or GLP15_4141-t26_1-p1 | -
Alcohol dehydrogenase (ethanol) | Ethanol + Nicotinamide adenine dinucleotide → Acetaldehyde + H+ + Nicotinamide adenine dinucleotide - reduced | cytoplasm | 1.1.1.1, 1.1.1.71 | GLP15_2750-t26_1-p1 or GLP15_4141-t26_1-p1 or GLP15_696-t26_1-p1 | -
Acetaldehyde dehydrogenase (acetylating) | Acetaldehyde + Coenzyme A + Nicotinamide adenine dinucleotide → Acetyl-CoA + H+ + Nicotinamide adenine dinucleotide - reduced | cytoplasm | 1.2.1.10 | (GLP15_2750-t26_1-p1 and GLP15_696-t26_1-p1) or GLP15_4141-t26_1-p1 or GLP15_696-t26_1-p1 | -
Alcohol dehydrogenase  reverse rxn  acetaldehyde   ethanol | Acetaldehyde + H+ + Nicotinamide adenine dinucleotide - reduced → Ethanol + Nicotinamide adenine dinucleotide | cytoplasm | 1.1.1.1, 1.1.1.71 | GLP15_2750-t26_1-p1 or GLP15_4141-t26_1-p1 | -
Alcohol dehydrogenase (ethanol, NADP), chloroplast | Acetaldehyde + H+ + Nicotinamide adenine dinucleotide phosphate - reduced → Ethanol + Nicotinamide adenine dinucleotide phosphate | cytoplasm | 1.1.1.2, 1.1.1.71 | GLP15_1649-t26_1-p1 | -
Oxaloacetate decarboxylase | H+ + Oxaloacetate → CO2 + Pyruvate | cytoplasm | 1.1.1.38, 1.1.1.40, 4.1.1.-, 4.1.1.3 | GLP15_184-t26_1-p1 | -
Pyruvate synthase | Coenzyme A + 2 Flavodoxin semi oxidized + Pyruvate → Acetyl-CoA + CO2 + 2 Flavodoxin reduced + H+ | cytoplasm | - | GLP15_1818-t26_1-p1 or GLP15_480-t26_1-p1 | -
Pyruvate flavodoxin oxidoreductase | Coenzyme A + Flavodoxin (oxidized) - obsolete + H+ + Pyruvate → Acetyl-CoA + CO2 + Flavodoxin (reduced) - obsolete | cytoplasm | 1.2.7.1, 1.2.7.- | GLP15_1818-t26_1-p1 or GLP15_2699-t26_1-p1 or GLP15_480-t26_1-p1 | -
L-Lactate dehydrogenase (ferricytochrome) | 2 Ferricytochrome c + L-Lactate → 2 Ferrocytochrome c C42H53FeN8O6S2 + 2 H+ + Pyruvate | cytoplasm | - | GLP15_3319-t26_1-p1 | -
L-lactate dehydrogenase (cytochrome) | 2 Ferricytochrome c + L-Lactate → 2 Ferrocytochrome c C42H53FeN8O6S2 + 2 H+ + Pyruvate | cytoplasm | - | GLP15_3319-t26_1-p1 | -

Genes: GLP15_2750-t26_1-p1, GLP15_4141-t26_1-p1, GLP15_696-t26_1-p1, GLP15_1818-t26_1-p1, GLP15_480-t26_1-p1, GLP15_453-t26_1-p1, GLP15_2964-t26_1-p1, GLP15_184-t26_1-p1, GLP15_2699-t26_1-p1, GLP15_1649-t26_1-p1, GLP15_3319-t26_1-p1